GCF_000024405.1 (allons42/eBiota): Glycine, serine, alanine, and threonine metabolism
Organism: an organism or community that the file does not name
3 reactions and 2 genes.
The model file names no subsystems; reactions are grouped by the subsystem or pathway that their identifiers have in BiGG, VMH, KEGG or MetaCyc, so a group may be only a fragment of its pathway.

1. HSDx, EC 1.1.1.3
   L-Homoserine + NAD+ <=> L-Aspartate 4-semialdehyde + H+ + NADH  (cytosol)
   Genes: WP_012862439.1

2. L-allo-Threonine Aldolase, EC 4.1.2.5
   L-Allo-threonine => Acetaldehyde + Glycine  (cytosol)

3. Threonine aldolase, EC 4.1.2.5
   L-Threonine => Acetaldehyde + Glycine  (cytosol)
   Genes: WP_012861775.1